SGB_006 (petemeng/metagenomics-best-practices): odd iso-branched-chain fatty acid biosynthesis
Organism: an organism or community that the file does not name
83 reactions and 22 genes.

1. L-Leucine:2-oxoglutarate aminotransferase (rxn00806_c0), EC 2.6.1.6, 2.6.1.42
   2-Oxoglutarate + L-Leucine ⇌ L-Glutamate + 4MOP  (cytosol)
   Genes: SGB_006__k141_12760_2 or SGB_006__k141_36432_2 or SGB_006__k141_54292_2

2. L-Valine:2-oxoglutarate aminotransferase (rxn00903_c0), EC 2.6.1.6, 2.6.1.42
   2-Oxoglutarate + L-Valine ⇌ L-Glutamate + 3-Methyl-2-oxobutanoate  (cytosol)
   Genes: SGB_006__k141_12760_2 or SGB_006__k141_36432_2 or SGB_006__k141_54292_2

3. L-Isoleucine:2-oxoglutarate aminotransferase (rxn01575_c0), EC 2.6.1.6, 2.6.1.42
   2-Oxoglutarate + L-Isoleucine ⇌ L-Glutamate + 3MOP  (cytosol)
   Genes: SGB_006__k141_12760_2 or SGB_006__k141_36432_2 or SGB_006__k141_54292_2

4. (S)-3-methyl-2-oxopentanoate:NAD+ 2-oxidoreductase (CoA-methylbutanoylating) (rxn02269_c0), EC 1.2.1.25
   NAD + CoA + 3MOP → CO2 + NADH + 2-Methylbutyryl-CoA  (cytosol)
   Genes: SGB_006__k141_52449_2 or SGB_006__k141_8502_9

5. 3-methyl-2-oxobutanoate:NAD+ oxidoreductase (CoA-mehtylpropanoylating) (rxn00899_c0), EC 1.2.1.25
   NAD + CoA + 3-Methyl-2-oxobutanoate → CO2 + NADH + Isobutyryl-CoA  (cytosol)
   Genes: SGB_006__k141_52449_2 or SGB_006__k141_8502_9

6. 4-methyl-2-oxopentanoate:NAD+ oxidoreductase (CoA-mehtylpropanoylating) (rxn01207_c0), EC 1.2.1.25
   NAD + CoA + 4MOP → CO2 + NADH + Isovaleryl-CoA  (cytosol)
   Genes: SGB_006__k141_52449_2 or SGB_006__k141_8502_9

7. Dodecanoyl-[acyl-carrier protein]:malonyl-CoA C-acyltransferase(decarboxylating, oxoacyl- and enoyl-reducing) (rxn05324_c0), EC 2.3.1.85, 2.3.1.86
   H+ + NADH + (2E)-Dodecenoyl-[acp] → NAD + Dodecanoyl-ACP  (cytosol)
   Genes: SGB_006__k141_14574_10 or SGB_006__k141_26827_2 or SGB_006__k141_30010_7 or SGB_006__k141_45418_13 or SGB_006__k141_46508_5

8. dodecanoyl-[acyl-carrier-protein]:malonyl-[acyl-carrier-protein] C-acyltransferase (decarboxylating) (rxn05345_c0), EC 2.3.1.179, 2.3.1.41
   H+ + Dodecanoyl-ACP + Malonyl-acyl-carrierprotein- → CO2 + 3-oxotetradecanoyl-acp + ACP  (cytosol)
   Genes: SGB_006__k141_13347_2 or SGB_006__k141_14574_10 or SGB_006__k141_26827_2 or SGB_006__k141_29131_1 or SGB_006__k141_30010_7 or SGB_006__k141_38698_2 or SGB_006__k141_39904_1 or SGB_006__k141_45418_13 or SGB_006__k141_46508_5 or SGB_006__k141_48981_3

9. (3R)-3-Hydroxytetradecanoyl-[acyl-carrier-protein]:NADP+ oxidoreductase (rxn05342_c0), EC 2.3.1.85, 2.3.1.86
   NADP + HMA ⇌ H+ + NADPH + 3-oxotetradecanoyl-acp  (cytosol)
   Genes: SGB_006__k141_14574_10 or SGB_006__k141_26827_2 or SGB_006__k141_29131_2 or SGB_006__k141_30010_7 or SGB_006__k141_45418_13 or SGB_006__k141_46508_5 or SGB_006__k141_48981_1

10. Dodecanoyl-[acyl-carrier-protein] hydrolase (rxn06556_c0), EC 3.1.2.21
   H2O + Dodecanoyl-ACP → H+ + ACP + ddca  (cytosol)
   Genes: SGB_006__k141_6184_4 or SGB_006__k141_8235_1

11. (3R)-3-Hydroxybutanoyl-[acyl-carrier-protein] hydro-lyase (rxn05329_c0), EC 4.2.1.59
   (R)-3-Hydroxybutanoyl-[acyl-carrier protein] → H2O + But-2-enoyl-[acyl-carrier protein]  (cytosol)
   Genes: SGB_006__k141_27592_3 or SGB_006__k141_45597_4 or SGB_006__k141_5325_1

12. Butyryl-[acyl-carrier protein]:malonyl-CoA C-acyltransferase(decarboxylating, oxoacyl- and enoyl-reducing) (rxn05322_c0), EC 2.3.1.85, 2.3.1.86
   H+ + NADH + But-2-enoyl-[acyl-carrier protein] → NAD + Butyryl-ACP  (cytosol)
   Genes: SGB_006__k141_14574_10 or SGB_006__k141_26827_2 or SGB_006__k141_30010_7 or SGB_006__k141_45418_13 or SGB_006__k141_46508_5

13. butyryl-[acyl-carrier protein]:malonyl-[acyl-carrier-protein] C-acyltransferase (decarboxylating) (rxn05346_c0), EC 2.3.1.179, 2.3.1.41
   H+ + Butyryl-ACP + Malonyl-acyl-carrierprotein- → CO2 + 3-Oxohexanoyl-[acp] + ACP  (cytosol)
   Genes: SGB_006__k141_13347_2 or SGB_006__k141_14574_10 or SGB_006__k141_26827_2 or SGB_006__k141_29131_1 or SGB_006__k141_30010_7 or SGB_006__k141_38698_2 or SGB_006__k141_39904_1 or SGB_006__k141_45418_13 or SGB_006__k141_46508_5 or SGB_006__k141_48981_3

14. (3R)-3-Hydroxyhexanoyl-[acyl-carrier-protein]:NADP+ oxidoreductase (rxn05337_c0), EC 2.3.1.85, 2.3.1.86
   NADP + D-3-Hydroxyhexanoyl-[acp] ⇌ H+ + NADPH + 3-Oxohexanoyl-[acp]  (cytosol)
   Genes: SGB_006__k141_14574_10 or SGB_006__k141_26827_2 or SGB_006__k141_29131_2 or SGB_006__k141_30010_7 or SGB_006__k141_45418_13 or SGB_006__k141_46508_5 or SGB_006__k141_48981_1

15. 3-hydroxyacyl-[acyl-carrier-protein] dehydratase (n-C4:0) (rxn07981_c0), EC 4.2.1.59
   (R)-3-Hydroxyacyl-[acyl-carrier protein] ⇌ H2O + But-2-enoyl-[acyl-carrier protein]  (cytosol)
   Genes: SGB_006__k141_27592_3 or SGB_006__k141_45597_4 or SGB_006__k141_5325_1

16. (3R)-3-Hydroxybutanoyl-[acyl-carrier-protein] hydro-lyase (rxn05330_c0), EC 2.3.1.85, 2.3.1.86
   D-3-Hydroxyhexanoyl-[acp] ⇌ H2O + (2E)-Hexenoyl-[acp]  (cytosol)
   Genes: SGB_006__k141_14574_10 or SGB_006__k141_26827_2 or SGB_006__k141_27592_3 or SGB_006__k141_30010_7 or SGB_006__k141_45418_13 or SGB_006__k141_45597_4 or SGB_006__k141_46508_5 or SGB_006__k141_5325_1

17. Hexanoyl-[acyl-carrier protein]:malonyl-CoA C-acyltransferase(decarboxylating, oxoacyl- and enoyl-reducing) (rxn05326_c0), EC 2.3.1.85, 2.3.1.86
   H+ + NADH + (2E)-Hexenoyl-[acp] → NAD + Hexanoyl-ACP  (cytosol)
   Genes: SGB_006__k141_14574_10 or SGB_006__k141_26827_2 or SGB_006__k141_30010_7 or SGB_006__k141_45418_13 or SGB_006__k141_46508_5

18. hexanoyl-[acyl-carrier protein]:malonyl-[acyl-carrier-protein] C-acyltransferase (decarboxylating) (rxn05350_c0), EC 2.3.1.179, 2.3.1.41
   H+ + Hexanoyl-ACP + Malonyl-acyl-carrierprotein- → CO2 + 3-oxooctanoyl-acp + ACP  (cytosol)
   Genes: SGB_006__k141_13347_2 or SGB_006__k141_14574_10 or SGB_006__k141_26827_2 or SGB_006__k141_29131_1 or SGB_006__k141_30010_7 or SGB_006__k141_38698_2 or SGB_006__k141_39904_1 or SGB_006__k141_45418_13 or SGB_006__k141_46508_5 or SGB_006__k141_48981_3

19. (3R)-3-Hydroxyoctanoyl-[acyl-carrier-protein]:NADP+ oxidoreductase (rxn05341_c0), EC 2.3.1.85, 2.3.1.86
   NADP + (R)-3-Hydroxyoctanoyl-[acyl-carrier protein] ⇌ H+ + NADPH + 3-oxooctanoyl-acp  (cytosol)
   Genes: SGB_006__k141_14574_10 or SGB_006__k141_26827_2 or SGB_006__k141_29131_2 or SGB_006__k141_30010_7 or SGB_006__k141_45418_13 or SGB_006__k141_46508_5 or SGB_006__k141_48981_1

20. Hexanoyl-[acyl-carrier protein]:oxoacyl- and enoyl-reducing and thioester-hydrolysing) (rxn05357_c0), EC 2.3.1.85, 2.3.1.86
   H+ + NADPH + (2E)-Hexenoyl-[acp] → NADP + Hexanoyl-ACP  (cytosol)
   Genes: SGB_006__k141_14574_10 or SGB_006__k141_26827_2 or SGB_006__k141_30010_7 or SGB_006__k141_45418_13 or SGB_006__k141_46508_5

21. (3R)-3-Hydroxypalmitoyl-[acyl-carrier-protein] hydro-lyase (rxn05332_c0), EC 2.3.1.85, 2.3.1.86
   R-3-hydroxypalmitoyl-acyl-carrierprotein- ⇌ H2O + (2E)-Hexadecenoyl-[acp]  (cytosol)
   Genes: SGB_006__k141_14574_10 or SGB_006__k141_26827_2 or SGB_006__k141_27592_3 or SGB_006__k141_30010_7 or SGB_006__k141_45418_13 or SGB_006__k141_45597_4 or SGB_006__k141_46508_5 or SGB_006__k141_5325_1

22. Hexadecanoyl-[acyl-carrier protein]:malonyl-CoA C-acyltransferase(decarboxylating, oxoacyl- and enoyl-reducing) (rxn05328_c0), EC 2.3.1.85, 2.3.1.86
   H+ + NADH + (2E)-Hexadecenoyl-[acp] → NAD + hexadecanoyl-acp  (cytosol)
   Genes: SGB_006__k141_14574_10 or SGB_006__k141_26827_2 or SGB_006__k141_30010_7 or SGB_006__k141_45418_13 or SGB_006__k141_46508_5

23. Hexadecanoyl-[acyl-carrier protein:malonyl-CoA C-acyltransferase(decarboxylating, oxoacyl- and enoyl-reducing and thioester-hydrolysing) (rxn05354_c0), EC 2.3.1.85, 2.3.1.86
   H+ + NADPH + (2E)-Hexadecenoyl-[acp] → NADP + hexadecanoyl-acp  (cytosol)
   Genes: SGB_006__k141_14574_10 or SGB_006__k141_26827_2 or SGB_006__k141_30010_7 or SGB_006__k141_45418_13 or SGB_006__k141_46508_5

24. trans hexadecenoyl-[acp] reductase (rxn08392_c0), EC 1.3.1.9
   H+ + NADH + (2E)-Hexadecenoyl-[acp] → NAD + Palmitoyl-ACP  (cytosol)

25. (3R)-3-Hydroxybutanoyl-[acyl-carrier-protein] hydro-lyase (rxn05334_c0), EC 2.3.1.85, 2.3.1.86
   (R)-3-Hydroxyoctanoyl-[acyl-carrier protein] → H2O + (2E)-Octenoyl-[acp]  (cytosol)
   Genes: SGB_006__k141_14574_10 or SGB_006__k141_26827_2 or SGB_006__k141_27592_3 or SGB_006__k141_30010_7 or SGB_006__k141_45418_13 or SGB_006__k141_45597_4 or SGB_006__k141_46508_5 or SGB_006__k141_5325_1

26. Octanoyl-[acyl-carrier protein]:malonyl-CoA C-acyltransferase(decarboxylating, oxoacyl- and enoyl-reducing) (rxn05325_c0), EC 2.3.1.85, 2.3.1.86
   H+ + NADH + (2E)-Octenoyl-[acp] → NAD + Octanoyl-ACP  (cytosol)
   Genes: SGB_006__k141_14574_10 or SGB_006__k141_26827_2 or SGB_006__k141_30010_7 or SGB_006__k141_45418_13 or SGB_006__k141_46508_5

27. Octanoyl-[acyl-carrier protein]:malonyl-[acyl-carrier-protein] C-acyltransferase (decarboxylating) (rxn05343_c0), EC 2.3.1.179, 2.3.1.41
   H+ + Octanoyl-ACP + Malonyl-acyl-carrierprotein- → CO2 + 3-oxodecanoyl-acp + ACP  (cytosol)
   Genes: SGB_006__k141_13347_2 or SGB_006__k141_14574_10 or SGB_006__k141_26827_2 or SGB_006__k141_29131_1 or SGB_006__k141_30010_7 or SGB_006__k141_38698_2 or SGB_006__k141_39904_1 or SGB_006__k141_45418_13 or SGB_006__k141_46508_5 or SGB_006__k141_48981_3

28. (3R)-3-Hydroxydecanoyl-[acyl-carrier-protein]:NADP+ oxidoreductase (rxn05338_c0), EC 2.3.1.85, 2.3.1.86
   H+ + NADPH + 3-oxodecanoyl-acp → NADP + (R)-3-Hydroxydecanoyl-[acyl-carrier protein]  (cytosol)
   Genes: SGB_006__k141_14574_10 or SGB_006__k141_26827_2 or SGB_006__k141_29131_2 or SGB_006__k141_30010_7 or SGB_006__k141_45418_13 or SGB_006__k141_46508_5 or SGB_006__k141_48981_1

29. (3R)-3-Hydroxybutanoyl-[acyl-carrier-protein] hydro-lyase (rxn05333_c0), EC 2.3.1.85, 2.3.1.86
   (R)-3-Hydroxydecanoyl-[acyl-carrier protein] ⇌ H2O + (2E)-Decenoyl-[acp]  (cytosol)
   Genes: SGB_006__k141_14574_10 or SGB_006__k141_26827_2 or SGB_006__k141_27592_3 or SGB_006__k141_30010_7 or SGB_006__k141_45418_13 or SGB_006__k141_45597_4 or SGB_006__k141_46508_5 or SGB_006__k141_5325_1

30. Decanoyl-[acyl-carrier protein]:malonyl-CoA C-acyltransferase(decarboxylating, oxoacyl- and enoyl-reducing) (rxn05327_c0), EC 2.3.1.85, 2.3.1.86
   H+ + NADH + (2E)-Decenoyl-[acp] → NAD + Decanoyl-ACP  (cytosol)
   Genes: SGB_006__k141_14574_10 or SGB_006__k141_26827_2 or SGB_006__k141_30010_7 or SGB_006__k141_45418_13 or SGB_006__k141_46508_5

31. Decanoyl-[acyl-carrier protein]:malonyl-[acyl-carrier-protein] C-acyltransferase (decarboxylating) (rxn05348_c0), EC 2.3.1.179, 2.3.1.41
   H+ + Decanoyl-ACP + Malonyl-acyl-carrierprotein- → CO2 + 3-oxododecanoyl-acp + ACP  (cytosol)
   Genes: SGB_006__k141_13347_2 or SGB_006__k141_14574_10 or SGB_006__k141_26827_2 or SGB_006__k141_29131_1 or SGB_006__k141_30010_7 or SGB_006__k141_38698_2 or SGB_006__k141_39904_1 or SGB_006__k141_45418_13 or SGB_006__k141_46508_5 or SGB_006__k141_48981_3

32. (3R)-3-Hydroxydodecanoyl-[acyl-carrier-protein]:NADP+ oxidoreductase (rxn05340_c0), EC 2.3.1.85, 2.3.1.86
   NADP + D-3-Hydroxydodecanoyl-[acp] ⇌ H+ + NADPH + 3-oxododecanoyl-acp  (cytosol)
   Genes: SGB_006__k141_14574_10 or SGB_006__k141_26827_2 or SGB_006__k141_29131_2 or SGB_006__k141_30010_7 or SGB_006__k141_45418_13 or SGB_006__k141_46508_5 or SGB_006__k141_48981_1

33. fatty-acyl-ACP hydrolase (rxn08433_c0), EC 3.1.2.14
   H2O + Decanoyl-ACP → H+ + ACP + Decanoate  (cytosol)

34. Decanoyl-[acyl-carrier protein]:malonyl-CoA C-acyltransferase(decarboxylating, oxoacyl- and enoyl-reducing and thioester-hydrolysing) (rxn05356_c0), EC 2.3.1.85, 2.3.1.86
   H+ + NADPH + (2E)-Decenoyl-[acp] → NADP + Decanoyl-ACP  (cytosol)
   Genes: SGB_006__k141_14574_10 or SGB_006__k141_26827_2 or SGB_006__k141_30010_7 or SGB_006__k141_45418_13 or SGB_006__k141_46508_5

35. fatty-acyl-ACP hydrolase (rxn08438_c0), EC 3.1.2.14
   H2O + Octanoyl-ACP → H+ + ACP + octanoate  (cytosol)

36. Octanoyl-[acyl-carrier protein]:malonyl-CoA C-acyltransferase(decarboxylating, oxoacyl- and enoyl-reducing and thioester-hydrolysing) (rxn05352_c0), EC 2.3.1.85, 2.3.1.86
   H+ + NADPH + (2E)-Octenoyl-[acp] → NADP + Octanoyl-ACP  (cytosol)
   Genes: SGB_006__k141_14574_10 or SGB_006__k141_26827_2 or SGB_006__k141_30010_7 or SGB_006__k141_45418_13 or SGB_006__k141_46508_5

37. (3R)-3-Hydroxypalmitoyl-[acyl-carrier-protein] hydro-lyase (rxn05335_c0), EC 2.3.1.85, 2.3.1.86
   HMA ⇌ H2O + (2E)-Tetradecenoyl-[acp]  (cytosol)
   Genes: SGB_006__k141_14574_10 or SGB_006__k141_26827_2 or SGB_006__k141_27592_3 or SGB_006__k141_30010_7 or SGB_006__k141_45418_13 or SGB_006__k141_45597_4 or SGB_006__k141_46508_5 or SGB_006__k141_5325_1

38. Tetradecanoyl-[acyl-carrier protein]:malonyl-CoA C-acyltransferase(decarboxylating, oxoacyl- and enoyl-reducing) (rxn05323_c0), EC 2.3.1.85, 2.3.1.86
   H+ + NADH + (2E)-Tetradecenoyl-[acp] → NAD + Myristoyl-ACP  (cytosol)
   Genes: SGB_006__k141_14574_10 or SGB_006__k141_26827_2 or SGB_006__k141_30010_7 or SGB_006__k141_45418_13 or SGB_006__k141_46508_5

39. Tetradecanoyl-[acyl-carrier protein]:malonyl-[acyl-carrier-protein] C-acyltransferase (decarboxylating) (rxn05344_c0), EC 2.3.1.179, 2.3.1.41
   H+ + Myristoyl-ACP + Malonyl-acyl-carrierprotein- → CO2 + 3-oxohexadecanoyl-acp + ACP  (cytosol)
   Genes: SGB_006__k141_13347_2 or SGB_006__k141_14574_10 or SGB_006__k141_26827_2 or SGB_006__k141_29131_1 or SGB_006__k141_30010_7 or SGB_006__k141_38698_2 or SGB_006__k141_39904_1 or SGB_006__k141_45418_13 or SGB_006__k141_46508_5 or SGB_006__k141_48981_3

40. (3R)-3-Hydroxypalmitoyl-[acyl-carrier-protein]:NADP+ oxidoreductase (rxn05336_c0), EC 2.3.1.85, 2.3.1.86
   NADP + R-3-hydroxypalmitoyl-acyl-carrierprotein- ⇌ H+ + NADPH + 3-oxohexadecanoyl-acp  (cytosol)
   Genes: SGB_006__k141_14574_10 or SGB_006__k141_26827_2 or SGB_006__k141_29131_2 or SGB_006__k141_30010_7 or SGB_006__k141_45418_13 or SGB_006__k141_46508_5 or SGB_006__k141_48981_1

41. fatty-acyl-ACP hydrolase (rxn08434_c0), EC 3.1.2.14
   H2O + Myristoyl-ACP → H+ + ACP + Myristic acid  (cytosol)

42. Tetradecanoyl-[acyl-carrier protein]:malonyl-CoA C-acyltransferase(decarboxylating, oxoacyl- and enoyl-reducing and thioester-hydrolysing) (rxn05351_c0), EC 2.3.1.85, 2.3.1.86
   H+ + NADPH + (2E)-Tetradecenoyl-[acp] → NADP + Myristoyl-ACP  (cytosol)
   Genes: SGB_006__k141_14574_10 or SGB_006__k141_26827_2 or SGB_006__k141_30010_7 or SGB_006__k141_45418_13 or SGB_006__k141_46508_5

43. (3R)-3-Hydroxybutanoyl-[acyl-carrier protein]:NADP+ oxidoreductase (rxn05339_c0), EC 2.3.1.85, 2.3.1.86
   NADP + (R)-3-Hydroxybutanoyl-[acyl-carrier protein] ⇌ H+ + NADPH + Acetoacetyl-ACP  (cytosol)
   Genes: SGB_006__k141_14574_10 or SGB_006__k141_26827_2 or SGB_006__k141_29131_2 or SGB_006__k141_30010_7 or SGB_006__k141_45418_13 or SGB_006__k141_46508_5 or SGB_006__k141_48981_1

44. Acyl-[acyl-carrier-protein]:malonyl-[acyl-carrier-protein] C-acyltransferase (decarboxylating) (rxn05347_c0), EC 2.3.1.179, 2.3.1.41
   H+ + Malonyl-acyl-carrierprotein- + Acetyl-ACP → CO2 + Acetoacetyl-ACP + ACP  (cytosol)
   Genes: SGB_006__k141_13347_2 or SGB_006__k141_14574_10 or SGB_006__k141_26827_2 or SGB_006__k141_29131_1 or SGB_006__k141_30010_7 or SGB_006__k141_38698_2 or SGB_006__k141_39904_1 or SGB_006__k141_45418_13 or SGB_006__k141_46508_5 or SGB_006__k141_48981_3

45. Dodecanoyl-[acyl-carrier protein]: malonyl-CoA C-acyltransferase(decarboxylating, oxoacyl- and enoyl-reducing and thioester-hydrolysing) (rxn05355_c0), EC 2.3.1.85, 2.3.1.86
   H+ + NADPH + (2E)-Dodecenoyl-[acp] → NADP + Dodecanoyl-ACP  (cytosol)
   Genes: SGB_006__k141_14574_10 or SGB_006__k141_26827_2 or SGB_006__k141_30010_7 or SGB_006__k141_45418_13 or SGB_006__k141_46508_5

46. 4-methyl-3-oxo-hexanoyl-ACP:NADP+ oxidoreductase (rxn05360_c0), EC 1.1.1.100
   H+ + NADPH + 4-methyl-3-oxo-hexanoyl-ACP ⇌ NADP + 4-methyl-3-hydroxy-hexanoyl-ACP  (cytosol)
   Genes: SGB_006__k141_29131_2 or SGB_006__k141_48981_1

47. 6-methyl-3-oxo-octanoyl-ACP:NADP+ oxidoreductase (rxn05364_c0), EC 1.1.1.100
   H+ + NADPH + 6-methyl-3-oxo-octanoyl-ACP ⇌ NADP + 6-methyl-3-hydroxy-octanoyl-ACP  (cytosol)
   Genes: SGB_006__k141_29131_2 or SGB_006__k141_48981_1

48. 8-methyl-3-oxo-decanoyl-ACP:NADP+ oxidoreductase (rxn05368_c0), EC 1.1.1.100
   H+ + NADPH + 8-methyl-3-oxo-decanoyl-ACP ⇌ NADP + 8-methyl-3-hydroxy-decanoyl-ACP  (cytosol)
   Genes: SGB_006__k141_29131_2 or SGB_006__k141_48981_1

49. 10-methyl-3-oxo-dodecanoyl-ACP:NADP+ oxidoreductase (rxn05372_c0), EC 1.1.1.100
   H+ + NADPH + 10-methyl-3-oxo-dodecanoyl-ACP ⇌ NADP + 10-methyl-3-hydroxy-dodecanoyl-ACP  (cytosol)
   Genes: SGB_006__k141_29131_2 or SGB_006__k141_48981_1

50. 12-methyl-3-oxo-tetra-decanoyl-ACP:NADP+ oxidoreductase (rxn05376_c0), EC 1.1.1.100
   H+ + NADPH + 12-methyl-3-oxo-tetra-decanoyl-ACP ⇌ NADP + 12-methyl-3-hydroxy-tetra-decanoyl-ACP  (cytosol)
   Genes: SGB_006__k141_29131_2 or SGB_006__k141_48981_1

51. 14-methyl-3-oxo-hexa-decanoyl-ACP:NADP+ oxidoreductase (rxn05380_c0), EC 1.1.1.100
   H+ + NADPH + 14-methyl-3-oxo-hexa-decanoyl-ACP ⇌ NADP + 14-methyl-3-hydroxy-hexa-decanoyl-ACP  (cytosol)
   Genes: SGB_006__k141_29131_2 or SGB_006__k141_48981_1

52. 5-methyl-3-oxo-hexanoyl-ACP:NADP+ oxidoreductase (rxn05385_c0), EC 1.1.1.100
   H+ + NADPH + 5-methyl-3-oxo-hexanoyl-ACP ⇌ NADP + 5-methyl-3-hydroxy-hexanoyl-ACP  (cytosol)
   Genes: SGB_006__k141_29131_2 or SGB_006__k141_48981_1

53. 7-methyl-3-oxo-octanoyl-ACP:NADP+ oxidoreductase (rxn05389_c0), EC 1.1.1.100
   H+ + NADPH + 7-methyl-3-oxo-octanoyl-ACP ⇌ NADP + 7-methyl-3-hydroxy-octanoyl-ACP  (cytosol)
   Genes: SGB_006__k141_29131_2 or SGB_006__k141_48981_1

54. 9-methyl-3-oxo-decanoyl-ACP:NADP+ oxidoreductase (rxn05393_c0), EC 1.1.1.100
   H+ + NADPH + 9-methyl-3-oxo-decanoyl-ACP ⇌ NADP + 9-methyl-3-hydroxy-decanoyl-ACP  (cytosol)
   Genes: SGB_006__k141_29131_2 or SGB_006__k141_48981_1

55. 11-methyl-3-oxo-dodecanoyl-ACP:NADP+ oxidoreductase (rxn05397_c0), EC 1.1.1.100
   H+ + NADPH + 11-methyl-3-oxo-dodecanoyl-ACP ⇌ NADP + 11-methyl-3-hydroxy-dodecanoyl-ACP  (cytosol)
   Genes: SGB_006__k141_29131_2 or SGB_006__k141_48981_1

56. 13-methyl-3-oxo-tetra-decanoyl-ACP:NADP+ oxidoreductase (rxn05401_c0), EC 1.1.1.100
   H+ + NADPH + 13-methyl-3-oxo-tetra-decanoyl-ACP ⇌ NADP + 13-methyl-3-hydroxy-tetra-decanoyl-ACP  (cytosol)
   Genes: SGB_006__k141_29131_2 or SGB_006__k141_48981_1

57. 15-methyl-3-oxo-hexa-decanoyl-ACP:NADP+ oxidoreductase (rxn05405_c0), EC 1.1.1.100
   H+ + NADPH + 15-methyl-3-oxo-hexa-decanoyl-ACP ⇌ NADP + 15-methyl-3-hydroxy-hexa-decanoyl-ACP  (cytosol)
   Genes: SGB_006__k141_29131_2 or SGB_006__k141_48981_1

58. 4-methyl-3-oxo-pentanoyl-ACP:NADP+ oxidoreductase (rxn05410_c0), EC 1.1.1.100
   H+ + NADPH + 4-methyl-3-oxo-pentanoyl-ACP ⇌ NADP + 4-methyl-3-hydroxy-pentanoyl-ACP  (cytosol)
   Genes: SGB_006__k141_29131_2 or SGB_006__k141_48981_1

59. 6-methyl-3-oxo-heptanoyl-ACP:NADP+ oxidoreductase (rxn05414_c0), EC 1.1.1.100
   H+ + NADPH + 6-methyl-3-oxo-heptanoyl-ACP ⇌ NADP + 6-methyl-3-hydroxy-heptanoyl-ACP  (cytosol)
   Genes: SGB_006__k141_29131_2 or SGB_006__k141_48981_1

60. 8-methyl-3-oxo-nonanoyl-ACP:NADP+ oxidoreductase (rxn05418_c0), EC 1.1.1.100
   H+ + NADPH + 8-methyl-3-oxo-nonanoyl-ACP ⇌ NADP + 8-methyl-3-hydroxy-nonanoyl-ACP  (cytosol)
   Genes: SGB_006__k141_29131_2 or SGB_006__k141_48981_1

61. 10-methyl-3-oxo-undecanoyl-ACP:NADP+ oxidoreductase (rxn05422_c0), EC 1.1.1.100
   H+ + NADPH + 10-methyl-3-oxo-undecanoyl-ACP ⇌ NADP + 10-methyl-3-hydroxy-undecanoyl-ACP  (cytosol)
   Genes: SGB_006__k141_29131_2 or SGB_006__k141_48981_1

62. 12-methyl-3-oxo-tridecanoyl-ACP:NADP+ oxidoreductase (rxn05426_c0), EC 1.1.1.100
   H+ + NADPH + 12-methyl-3-oxo-tridecanoyl-ACP ⇌ NADP + 12-methyl-3-hydroxy-tridecanoyl-ACP  (cytosol)
   Genes: SGB_006__k141_29131_2 or SGB_006__k141_48981_1

63. 14-methyl-3-oxo-pentadecanoyl-ACP:NADP+ oxidoreductase (rxn05430_c0), EC 1.1.1.100
   H+ + NADPH + 14-methyl-3-oxo-pentadecanoyl-ACP ⇌ NADP + 14-methyl-3-hydroxy-pentadecanoyl-ACP  (cytosol)
   Genes: SGB_006__k141_29131_2 or SGB_006__k141_48981_1

64. 3-Hydroxyoctodecanoyl-ACP:NADP+ oxidoreductase (rxn05461_c0), EC 1.1.1.100
   H+ + NADPH + 3-Oxooctodecanoyl-ACP ⇌ NADP + 3-Hydroxyoctodecanoyl-ACP  (cytosol)
   Genes: SGB_006__k141_29131_2 or SGB_006__k141_48981_1

65. acyl-[acyl-carrier-protein]:NAD+ oxidoreductase (rxn05994_c0), EC 1.3.1.9
   H+ + NADH + trans-2,3-Dehydroacyl-[acyl-carrier protein] → NAD + Acyl-[acyl-carrier protein]  (cytosol)

66. (3R)-3-Hydroxypalmitoyl-[acyl-carrier protein] hydro-lyase (rxn06698_c0), EC 4.2.1.59
   R-3-hydroxypalmitoyl-acyl-carrierprotein- ⇌ H2O + 2-Hexadecenoyl-[acyl-carrier protein]  (cytosol)
   Genes: SGB_006__k141_27592_3 or SGB_006__k141_45597_4 or SGB_006__k141_5325_1

67. rxn07579 (rxn07579_c0), EC 1.3.1.9
   H+ + NADH + (2E)-Octadecenoyl-[acp] → NAD + Stearoyl-[acyl-carrier protein]  (cytosol)

68. RXN-9548 (rxn34724_c0), EC 3.1.2.14
   H2O + Stearoyl-[acyl-carrier protein] → H+ + ACP + ocdca  (cytosol)

69. 3-oxoacyl-[acyl-carrier-protein] reductase (n-C12:1) (rxn07987_c0), EC 1.1.1.100
   H+ + NADPH + 3-oxo-cis-dodec-5-enoyl-[acyl-carrier protein] ⇌ NADP + (R)-3-hydroxy-cis-dodec-5-enoyl-[acyl-carrier protein]  (cytosol)
   Genes: SGB_006__k141_29131_2 or SGB_006__k141_48981_1

70. 3-hydroxyacyl-[acyl-carrier-protein] dehydratase (n-C12:1) (rxn07976_c0), EC 4.2.1.59
   (R)-3-hydroxy-cis-dodec-5-enoyl-[acyl-carrier protein] → H2O + trans-3-cis-5-dodecenoyl-[acyl-carrier protein]  (cytosol)
   Genes: SGB_006__k141_27592_3 or SGB_006__k141_45597_4 or SGB_006__k141_5325_1

71. enoyl-[acyl-carrier-protein] reductase (NADH) (n-C12:1) (rxn08386_c0), EC 1.3.1.9
   H+ + NADH + trans-3-cis-5-dodecenoyl-[acyl-carrier protein] ⇌ NAD + cis-dodec-5-enoyl-[acyl-carrier protein]  (cytosol)

72. 3-oxoacyl-[acyl-carrier-protein] reductase (n-C14:1) (rxn07989_c0), EC 1.1.1.100
   H+ + NADPH + 3-oxo-cis-myristol-7-eoyl-[acyl-carrier protein] ⇌ NADP + (R)-3-hydroxy-cis-myristol-7-eoyl-[acyl-carrier protein]  (cytosol)
   Genes: SGB_006__k141_29131_2 or SGB_006__k141_48981_1

73. 3-hydroxyacyl-[acyl-carrier-protein] dehydratase (n-C14:1) (rxn07977_c0), EC 4.2.1.59
   (R)-3-hydroxy-cis-myristol-7-eoyl-[acyl-carrier protein] → H2O + trans-3-cis-7-myristoleoyl-[acyl-carrier protein]  (cytosol)
   Genes: SGB_006__k141_27592_3 or SGB_006__k141_45597_4 or SGB_006__k141_5325_1

74. enoyl-[acyl-carrier-protein] reductase (NADH) (n-C14:1) (rxn08390_c0), EC 1.3.1.9
   H+ + NADH + trans-3-cis-7-myristoleoyl-[acyl-carrier protein] ⇌ NAD + Tetradecenoyl-ACP  (cytosol)

75. 3-oxoacyl-[acyl-carrier-protein] reductase (n-C16:1) (rxn07991_c0), EC 1.1.1.100
   H+ + NADPH + 3-oxo-cis-palm-9-eoyl-[acyl-carrier protein] ⇌ NADP + (R)-3-hydroxy-cis-palm-9-eoyl-[acyl-carrier protein]  (cytosol)
   Genes: SGB_006__k141_29131_2 or SGB_006__k141_48981_1

76. 3-hydroxyacyl-[acyl-carrier-protein] dehydratase (n-C16:1) (rxn07978_c0), EC 4.2.1.59
   (R)-3-hydroxy-cis-palm-9-eoyl-[acyl-carrier protein] → H2O + trans-3-cis-9-palmitoleoyl-[acyl-carrier protein]  (cytosol)
   Genes: SGB_006__k141_27592_3 or SGB_006__k141_45597_4 or SGB_006__k141_5325_1

77. enoyl-[acyl-carrier-protein] reductase (NADH) (n-C16:1) (rxn08394_c0), EC 1.3.1.9
   H+ + NADH + trans-3-cis-9-palmitoleoyl-[acyl-carrier protein] ⇌ NAD + Hexadecenoyl-ACP  (cytosol)

78. 3-oxoacyl-[acyl-carrier-protein] reductase (n-C18:0) (rxn07992_c0), EC 1.1.1.100
   H+ + NADPH + 3-Oxooctadecanoyl-[acyl-carrier protein] ⇌ NADP + R-3-Hydroxyoctadecanoyl-acyl-carrierprotein-  (cytosol)
   Genes: SGB_006__k141_29131_2 or SGB_006__k141_48981_1

79. 3-hydroxyacyl-[acyl-carrier-protein] dehydratase (n-C18:0) (rxn07979_c0), EC 4.2.1.59
   R-3-Hydroxyoctadecanoyl-acyl-carrierprotein- → H2O + trans-octadec-2-enoyl-[acyl-carrier protein]  (cytosol)
   Genes: SGB_006__k141_27592_3 or SGB_006__k141_45597_4 or SGB_006__k141_5325_1

80. 3-oxoacyl-[acyl-carrier-protein] reductase (n-C18:1) (rxn07993_c0), EC 1.1.1.100
   H+ + NADPH + 3-oxo-cis-vacc-11-enoyl-[acyl-carrier protein] ⇌ NADP + (R)-3-hydroxy-cis-vacc-11-enoyl-[acyl-carrier protein]  (cytosol)
   Genes: SGB_006__k141_29131_2 or SGB_006__k141_48981_1

81. 3-hydroxyacyl-[acyl-carrier-protein] dehydratase (n-C18:1) (rxn07980_c0), EC 4.2.1.59
   (R)-3-hydroxy-cis-vacc-11-enoyl-[acyl-carrier protein] → H2O + trans-3-cis-11-vacceoyl-[acyl-carrier protein]  (cytosol)
   Genes: SGB_006__k141_27592_3 or SGB_006__k141_45597_4 or SGB_006__k141_5325_1

82. enoyl-[acyl-carrier-protein] reductase (NADH) (n-C18:1) (rxn08398_c0), EC 1.3.1.9
   H+ + NADH + trans-3-cis-11-vacceoyl-[acyl-carrier protein] ⇌ NAD + Octadecenoyl-ACP  (cytosol)

83. fatty-acyl-ACP hydrolase (rxn09456_c0), EC 3.1.2.14
   H2O + Octadecanoyl-ACP → H+ + ACP + ocdca  (cytosol)